De Novo Triacylglycerol Biosynthesis TG(a-21:0/a-25:0/i-20:0) (SMP0103272, PW104312)

Organism: Mus musculus
Category: Metabolic

Steps
1. NADH + Dihydroxyacetone phosphate + Hydrogen Ion => NAD + Glycerol 3-phosphate; enzyme: Glycerol-3-phosphate dehydrogenase [NAD(+)], cytoplasmic (Gpd1)
2. Anteisoheneicosanoyl-CoA + Glycerol 3-phosphate => Coenzyme A + LPA(a-21:0/0:0); enzyme: Glycerol-3-phosphate acyltransferase 1, mitochondrial (Gpam)
3. Transport: LPA(a-21:0/0:0) [Mitochondrial Outer Membrane] => LPA(a-21:0/0:0) [Endoplasmic Reticulum Membrane]
4. Anteisopentacosanoyl-CoA + LPA(a-21:0/0:0) => Coenzyme A + PA(a-21:0/a-25:0); enzyme: 1-acyl-sn-glycerol-3-phosphate acyltransferase beta (Agpat2)
5. Water + PA(a-21:0/a-25:0) => DG(a-21:0/a-25:0/0:0) + Phosphate; enzyme: Phosphatidate phosphatase LPIN1 (Lpin1)
6. DG(a-21:0/a-25:0/0:0) + Isoeicosanoyl-CoA => Coenzyme A + TG(a-21:0/a-25:0/i-20:0); enzyme: Diacylglycerol O-acyltransferase 1 (Dgat1)

Linked pathways
Glycolysis via Dihydroxyacetone phosphate

Proteins
Diacylglycerol O-acyltransferase 1 (Dgat1, Q9Z2A7); Glycerol-3-phosphate acyltransferase 1, mitochondrial (Gpam, Q61586); Phosphatidate phosphatase LPIN1 (Lpin1, Q91ZP3); 1-acyl-sn-glycerol-3-phosphate acyltransferase beta (Agpat2, Q8K3K7); Glycerol-3-phosphate dehydrogenase [NAD(+)], cytoplasmic (Gpd1, P13707)

Metabolites
Anteisoheneicosanoyl-CoA; Anteisopentacosanoyl-CoA; Coenzyme A; DG(a-21:0/a-25:0/0:0); Dihydroxyacetone phosphate; Glycerol 3-phosphate; Hydrogen Ion; Isoeicosanoyl-CoA; LPA(a-21:0/0:0); NAD; NADH; PA(a-21:0/a-25:0); Phosphate; TG(a-21:0/a-25:0/i-20:0); Water

Description
A triglyceride (TG, triacylglycerol, TAG, or triacylglyceride) is an ester derived from glycerol and three fatty acids. Triglycerides are the main constituents of body fat in humans and other animals, as well as vegetable fat. They are also present in the blood to enable the bidirectional transference of adipose fat and blood glucose from the liver, and are a major component of human skin oils (Wikipedia). De novo biosynthesis of triglycerides is also known as the phosphatidic acid pathway, and it is mainly associated with the liver and adipose tissue. All membrane-localized enzymes are coloured dark green in the image. First, dihydroxyacetone phosphate (or glycerone phosphate) from glycolysis is used by the cytosolic enzyme glycerol-3-phosphate dehydrogenase [NAD(+)] to synthesize sn-glycerol 3-phosphate. Second, the mitochondrial outer membrane enzyme glycerol-3-phosphate acyltransferase esterifies an acyl-group to the sn-1 position of sn-glycerol 3-phosphate to form 1-acyl-sn-glycerol 3-phosphate (lysophosphatidic acid or LPA). The next three steps are localized to the endoplasmic reticulum membrane. The enzyme 1-acyl-sn-glycerol-3-phosphate acyltransferase converts LPA into phosphatidic acid (1,2-diacyl-sn-glycerol 3-phosphate) by esterifying an acyl-group to the sn-2 position of the glycerol backbone. Next, magnesium-dependent phosphatidate phosphatase catalyzes the conversion of phosphatidic acid into diacylglycerol. Last, the enzyme diacylglycerol O-acyltransferase synthesizes triacylglycerol from diacylglycerol and a fatty acyl-CoA.